One subsystem of AGORA2 Escherichia coli O104 H4 str 11 02030, a genome-scale metabolic model of Escherichia coli O104 H4 str 11 02030, version 2.01: 4 reactions and 2 genes.

reaction | equation | compartment | EC | gene rule | PMID
Coniferyl aldehyde:NADP oxidoreductase | Coniferaldehyde + Water + Nicotinamide adenine dinucleotide phosphate ⇌ Ferulate + 2 proton + Nicotinamide adenine dinucleotide phosphate - reduced | cytosol | - | WP_000173200.1 or BAE56_RS12910 | -
Coniferyl aldehyde:NAD oxidoreductase | Coniferaldehyde + Water + Nicotinamide adenine dinucleotide ⇌ Ferulate + 2 proton + Nicotinamide adenine dinucleotide - reduced | cytosol | - | WP_000173200.1 or BAE56_RS12910 | -
sinapoyl aldehyde:NADP oxidoreductase | Water + Nicotinamide adenine dinucleotide phosphate + Sinapaldehyde ⇌ 2 proton + Nicotinamide adenine dinucleotide phosphate - reduced + Sinapate | cytosol | - | BAE56_RS12910 or WP_000173200.1 | -
sinapoyl aldehyde:NAD oxidoreductase | Water + Nicotinamide adenine dinucleotide + Sinapaldehyde ⇌ 2 proton + Nicotinamide adenine dinucleotide - reduced + Sinapate | cytosol | - | BAE56_RS12910 or WP_000173200.1 | -

Genes: WP_000173200.1, BAE56_RS12910

Subsystem: Phenylpropanoid biosynthesis